Metabolic pathways - Pseudomonas synxantha LBUM223 (part 9 of 10)
KEGG pathway pfb01100
Organism: Pseudomonas synxantha LBUM223 (Prokaryotes > Bacteria > other Gammaproteobacteria > Pseudomonas)
Projected from a reference pathway through KEGG orthologs, so not all of it need apply to this organism.

Further reactions
* Nicotinate D-ribonucleotide <=> Deamino-NAD+. Deamino-NAD+ + H2O <=> AMP + Nicotinate D-ribonucleotide (R03004, EC 3.6.1.22, 3.6.1.9). Catalysed by NAD+ diphosphatase: VO64_0109; nucleoside triphosphate diphosphatase: VO64_5032.
* Nicotinate D-ribonucleotide <=> Nicotinate D-ribonucleoside. Nicotinate D-ribonucleotide + H2O <=> Nicotinate D-ribonucleoside + Orthophosphate (R03346, EC 3.1.3.5). Catalysed by 5'-nucleotidase: VO64_4821; 5'/3'-nucleotidase: VO64_4460.
* NAD+ <=> NADP+. ATP + NAD+ <=> ADP + NADP+ (R00104, EC 2.7.1.23). Catalysed by NAD+ kinase: VO64_5766.
* NAD+ <=> NADP+. NADPH + NAD+ <=> NADP+ + NADH (R00112, EC 1.6.1.1). Catalysed by NAD(P) transhydrogenase: VO64_4710.
* NAD+ <=> NADP+. NADPH + NAD+ + H+ <=> NADP+ + NADH + H+ (R13176, EC 7.1.1.1). Catalysed by proton-translocating NAD(P)+ transhydrogenase subunit alpha: VO64_3160, VO64_3161; proton-translocating NAD(P)+ transhydrogenase subunit beta: VO64_3159.
* dGDP <=> dGTP. dGTP + Pyruvate <=> dGDP + Phosphoenolpyruvate (R01858, EC 2.7.1.40). Catalysed by pyruvate kinase: VO64_1490, VO64_1825.
* dGDP <=> dGMP. ATP + dGMP <=> ADP + dGDP (R02090, EC 2.7.4.8). Catalysed by guanylate kinase: VO64_2882.
* dCDP <=> dCMP. ATP + dCMP <=> ADP + dCDP (R01665, EC 2.7.4.25). Catalysed by CMP/dCMP kinase: VO64_4770.
* 4-Methyl-2-oxopentanoate <=> L-Leucine. L-Leucine + H2O + NAD+ <=> 4-Methyl-2-oxopentanoate + Ammonia + NADH + H+ (R01088, EC 1.4.1.9). Catalysed by leucine dehydrogenase: VO64_4109.
* Links Enzyme N6-(lipoyl)lysine + 4-Methyl-2-oxopentanoate and [Dihydrolipoyllysine-residue (2-methylpropanoyl)transferase] S-(3-methylbutanoyl)dihydrolipoyllysine. 4-Methyl-2-oxopentanoate + Enzyme N6-(lipoyl)lysine <=> [Dihydrolipoyllysine-residue (2-methylpropanoyl)transferase] S-(3-methylbutanoyl)dihydrolipoyllysine + CO2 (R01702, EC 1.2.4.4). Catalysed by 2-oxoisovalerate dehydrogenase E1 component subunit alpha: VO64_1045; 2-oxoisovalerate dehydrogenase E1 component subunit beta: VO64_1046.
* GDP-mannose <=> GDP-D-mannuronate. GDP-mannose + H2O + 2 NAD+ <=> GDP-D-mannuronate + 2 NADH + 2 H+ (R00880, EC 1.1.1.132). Catalysed by GDP-mannose 6-dehydrogenase: VO64_4071.
* GDP-D-mannuronate <=> (beta-D-Mannuronate)n. GDP-D-mannuronate + (beta-D-Mannuronate)n <=> (beta-D-Mannuronate)n + GDP (R08692, EC 2.4.1.33). Catalysed by mannuronan synthase: VO64_4070; mannuronan synthase: VO64_4069.
* (beta-D-Mannuronate)n <=> (Alginate)n (R08693, EC 5.1.3.37). Catalysed by mannuronan 5-epimerase: VO64_4066.
* (Alginate)n <=> Oligouronide with 4-deoxy-alpha-L-erythro-hex-4-enopyranuronosyl group (R03706, EC 4.2.2.3). Catalysed by poly(beta-D-mannuronate) lyase: VO64_4064.
* L-Alanine <=> D-Alanine (R00401, EC 5.1.1.1). Catalysed by alanine racemase: VO64_2857.
* L-Citrulline <=> L-Arginine. L-Arginine + H2O <=> L-Citrulline + Ammonia (R00552, EC 3.5.3.6). Catalysed by arginine deiminase: VO64_1735.
* 4-Guanidinobutanamide <=> 4-Guanidinobutanoate. 4-Guanidinobutanamide + H2O <=> 4-Guanidinobutanoate + Ammonia (R03180, EC 3.5.1.4). Catalysed by amidase: VO64_0144, VO64_0573, VO64_1629, VO64_4549.
* 4-Guanidinobutanoate <=> 4-Aminobutanoate. 4-Guanidinobutanoate + H2O <=> 4-Aminobutanoate + Urea (R01990, EC 3.5.3.7). Catalysed by guanidinobutyrase: VO64_5026.
* L-Arginine <=> D-Arginine (R00567, EC 5.1.1.10). Catalysed by amino-acid racemase: VO64_0376.
* 4-Guanidinobutanal <=> 4-Guanidinobutanoate. 4-Guanidinobutanal + NAD+ + H2O <=> 4-Guanidinobutanoate + NADH + H+ (R03177, EC 1.2.1.54). Catalysed by 4-guanidinobutyraldehyde dehydrogenase / NAD-dependent aldehyde dehydrogenase: VO64_2867.
* L-Arginine <=> 5-Guanidino-2-oxopentanoate. L-Arginine + Pyruvate <=> 5-Guanidino-2-oxopentanoate + L-Alanine (R08197, EC 2.6.1.84). Catalysed by arginine:pyruvate transaminase: VO64_0254.
* Indole <=> L-Tryptophan. L-Serine + Indole <=> L-Tryptophan + H2O (R00674, EC 4.2.1.20). Catalysed by tryptophan synthase alpha chain: VO64_3081; tryptophan synthase beta chain: VO64_3082.
* 3-Dehydroshikimate <=> Shikimate. Shikimate + PQQ <=> 3-Dehydroshikimate + PQQH2 (R02415, EC 1.1.5.8). Catalysed by quinate dehydrogenase (quinone): VO64_5531.
* 3-Dehydroshikimate <=> Shikimate. Shikimate + NAD+ <=> 3-Dehydroshikimate + NADH + H+ (R06847, EC 1.1.1.24). Catalysed by quinate/shikimate dehydrogenase (NAD+): VO64_2201.
* Pyridoxal phosphate <=> Pyridoxamine phosphate. Pyridoxamine phosphate + H2O + Oxygen <=> Pyridoxal phosphate + Ammonia + Hydrogen peroxide (R00277, EC 1.4.3.5). Catalysed by pyridoxamine 5'-phosphate oxidase: VO64_4487, VO64_5416.
* Pyridoxamine phosphate <=> Pyridoxamine. ATP + Pyridoxamine <=> ADP + Pyridoxamine phosphate (R02493, EC 2.7.1.35). Catalysed by pyridoxine kinase: VO64_2983.
* D-Glucono-1,5-lactone <=> D-Glucose. D-Glucose + Quinone <=> D-Glucono-1,5-lactone + Hydroquinone (R00305, EC 1.1.5.9). Catalysed by glucose dehydrogenase: VO64_1302.
* D-Glucono-1,5-lactone <=> beta-D-Glucose. beta-D-Glucose + NAD+ <=> D-Glucono-1,5-lactone + NADH + H+ (R01520, EC 1.1.1.47). Catalysed by glucose 1-dehydrogenase: VO64_1323.
* D-Glucono-1,5-lactone <=> beta-D-Glucose. beta-D-Glucose + NADP+ <=> D-Glucono-1,5-lactone + NADPH + H+ (R01521, EC 1.1.1.47). Catalysed by glucose 1-dehydrogenase: VO64_1323.
* D-Glucono-1,5-lactone <=> D-Glucose. D-Glucose + Ubiquinone <=> D-Glucono-1,5-lactone + Ubiquinol (R06620, EC 1.1.5.2). Catalysed by quinoprotein glucose dehydrogenase: VO64_4211.
* D-Gluconic acid <=> 6-Phospho-D-gluconate. ATP + D-Gluconic acid <=> ADP + 6-Phospho-D-gluconate (R01737, EC 2.7.1.12). Catalysed by gluconokinase: VO64_1662.
* O-Phospho-L-serine <=> L-Cysteine. O-Phospho-L-serine + Hydrogen sulfide <=> L-Cysteine + Orthophosphate (R07274, EC 2.5.1.47). Catalysed by cysteine synthase: VO64_4681, VO64_4914.
* Tryptamine <=> Indole-3-acetaldehyde. Tryptamine + H2O + Oxygen <=> Indole-3-acetaldehyde + Ammonia + Hydrogen peroxide (R02173, EC 1.4.3.4). Catalysed by monoamine oxidase: VO64_1140.
* Thymine <=> Thymidine. Thymidine + Orthophosphate <=> Thymine + 2-Deoxy-D-ribose 1-phosphate (R01570, EC 2.4.2.2). Catalysed by purine/pyrimidine-nucleoside phosphorylase: VO64_5137.
* dTTP <=> dTMP. dTTP + H2O <=> dTMP + Diphosphate (R11323, EC 3.6.1.9, 3.6.1.-). Catalysed by nucleoside triphosphate diphosphatase: VO64_5032; nucleoside triphosphate pyrophosphatase: VO64_3948.
* dTMP <=> Thymine. dTMP + H2O <=> Thymine + 2-Deoxy-D-ribose 1-phosphate (R12956, EC 3.2.2.10). Catalysed by pyrimidine/purine-5'-nucleotide nucleosidase: VO64_4741.
* Thymidine <=> dTMP. dTMP + H2O <=> Thymidine + Orthophosphate (R01569, EC 3.1.3.5, 3.1.3.89). Catalysed by 5'-nucleotidase: VO64_4821; 5'/3'-nucleotidase: VO64_4460; 5'-nucleotidase: VO64_4284.
* 7,8-Diaminononanoate <=> 8-Amino-7-(carboxyamino)nonanoate. 7,8-Diaminononanoate + CO2 <=> 8-Amino-7-(carboxyamino)nonanoate (R12933, EC 6.3.3.3). Catalysed by dethiobiotin synthetase: VO64_2499.
* 3-Hydroxypimeloyl-CoA <=> 3-Oxopimeloyl-CoA. 3-Hydroxypimeloyl-CoA + NAD+ <=> 3-Oxopimeloyl-CoA + NADH + H+ (R05305, EC 1.1.1.35). Catalysed by 3-hydroxyacyl-CoA dehydrogenase / enoyl-CoA hydratase / 3-hydroxybutyryl-CoA epimerase: VO64_1506; 3-hydroxyacyl-CoA dehydrogenase / enoyl-CoA hydratase / 3-hydroxybutyryl-CoA epimerase / enoyl-CoA isomerase: VO64_4695.
* 3-Oxopimeloyl-CoA <=> Glutaryl-CoA. 3-Oxopimeloyl-CoA + CoA <=> Glutaryl-CoA + Acetyl-CoA (R05586, EC 2.3.1.16). Catalysed by acetyl-CoA acyltransferase: VO64_4696, VO64_5223.
* (S)-Allantoin <=> (R)(-)-Allantoin (R03925, EC 5.1.99.3). Catalysed by allantoin racemase: VO64_4896.
* (S)-Ureidoglycolate <=> Urea. (S)-Ureidoglycolate <=> Glyoxylate + Urea (R00776, EC 4.3.2.3). Catalysed by ureidoglycolate lyase: VO64_5171.
* Urea <=> Urea-1-carboxylate. ATP + Urea + HCO3- <=> ADP + Orthophosphate + Urea-1-carboxylate (R00774, EC 6.3.4.6). Catalysed by urea/guanidine carboxylase: VO64_1648.
* Urea <=> HCO3-. Urea + 2 H2O <=> HCO3- + 2 Ammonia (R13420, EC 3.5.1.5). Catalysed by urease subunit alpha: VO64_3655; urease subunit beta: VO64_3656; urease subunit gamma: VO64_3659.
* HCO3- <=> CO2. HCO3- + H+ <=> CO2 + H2O (R10092, EC 4.2.1.1). Catalysed by carbonic anhydrase: VO64_3103, VO64_3799, VO64_4649.
* alpha-Maltose 1-phosphate <=> Amylose. alpha-Maltose 1-phosphate + Amylose(n) <=> Orthophosphate + Amylose(n+2) (R09994, EC 2.4.99.16). Catalysed by starch synthase (maltosyl-transferring): VO64_0091.
* Starch <=> Dextrin. Starch <=> Dextrin + Maltose (R02112, EC 3.2.1.1). Catalysed by maltose alpha-D-glucosyltransferase / alpha-amylase: VO64_0092.
* Maltodextrin <=> Maltose. Maltodextrin + H2O <=> Maltose (R11262, EC 3.2.1.1). Catalysed by maltose alpha-D-glucosyltransferase / alpha-amylase: VO64_0092.
* Maltose <=> alpha,alpha-Trehalose (R01557, EC 5.4.99.16). Catalysed by maltose alpha-D-glucosyltransferase / alpha-amylase: VO64_0092.
* Maltose <=> D-Glucose. Amylose + n D-Glucose <=> n Maltose (R05196, EC 2.4.1.25). Catalysed by 4-alpha-glucanotransferase: VO64_0507.
* S-Adenosyl-L-homocysteine <=> S-Inosyl-L-homocysteine. S-Adenosyl-L-homocysteine + H2O <=> S-Inosyl-L-homocysteine + Ammonia (R00193, EC 3.5.4.28). Catalysed by 5-methylthioadenosine/S-adenosylhomocysteine deaminase: VO64_4762.
* Tetrahydrobiopterin <=> 4a-Hydroxytetrahydrobiopterin. L-Phenylalanine + Tetrahydrobiopterin + Oxygen <=> L-Tyrosine + 4a-Hydroxytetrahydrobiopterin (R07211, EC 1.14.16.1). Catalysed by phenylalanine-4-hydroxylase: VO64_5077.
* 4a-Hydroxytetrahydrobiopterin <=> Dihydrobiopterin. 4a-Hydroxytetrahydrobiopterin <=> Dihydrobiopterin + H2O (R04734, EC 4.2.1.96). Catalysed by 4a-hydroxytetrahydrobiopterin dehydratase: VO64_5076.
* Tetrahydrobiopterin <=> 7,8-Dihydrobiopterin. Tetrahydrobiopterin + NADP+ <=> 7,8-Dihydrobiopterin + NADPH + H+ (R11765, EC 1.5.1.3). Catalysed by dihydrofolate reductase: VO64_2687.
* L-Ornithine <=> L-Proline. L-Ornithine <=> L-Proline + Ammonia (R00671, EC 4.3.1.12). Catalysed by ornithine cyclodeaminase: VO64_1052.
* O-Acetyl-L-serine <=> S-Sulfo-L-cysteine. O-Acetyl-L-serine + Thiosulfate <=> S-Sulfo-L-cysteine + Acetate (R03132, EC 2.5.1.144). Catalysed by S-sulfo-L-cysteine synthase (O-acetyl-L-serine-dependent): VO64_5029.
* Naringenin <=> Naringenin 7-O-beta-D-glucoside. Naringenin 7-O-beta-D-glucoside + H2O <=> Naringenin + beta-D-Glucose (R13081, EC 3.2.1.21). Catalysed by beta-glucosidase: VO64_4553.
* Tyramine <=> 4-Hydroxyphenylacetaldehyde. Tyramine + H2O + Oxygen <=> 4-Hydroxyphenylacetaldehyde + Ammonia + Hydrogen peroxide (R02382, EC 1.4.3.4). Catalysed by monoamine oxidase: VO64_1140.
* (S)-4-Hydroxymandelonitrile <=> Dhurrin. Dhurrin + H2O <=> (S)-4-Hydroxymandelonitrile + beta-D-Glucose (R10035, EC 3.2.1.21). Catalysed by beta-glucosidase: VO64_4553.
* Reduced FMN <=> FMN. Reduced FMN + NADP+ <=> FMN + NADPH + H+ (R05706, EC 1.5.1.38). Catalysed by FMN reductase: VO64_2741.
* Reduced FMN <=> Dimethylbenzimidazole. Reduced FMN + Oxygen <=> Dimethylbenzimidazole + D-Erythrose 4-phosphate + H2O (R09083, EC 1.13.11.79). Catalysed by 5,6-dimethylbenzimidazole synthase: VO64_5046.
* Reduced FMN <=> Prenylated FMNH2. Dimethylallyl phosphate + Reduced FMN <=> Prenylated FMNH2 + Orthophosphate (R11225, EC 2.5.1.129). Catalysed by flavin prenyltransferase: VO64_2304.
* 2-Hydroxyhepta-2,4-dienedioate <=> 2,4-Dihydroxyhept-2-enedioate. 2-Hydroxyhepta-2,4-dienedioate + H2O <=> 2,4-Dihydroxyhept-2-enedioate (R06897, EC 4.2.1.-). Catalysed by 2-oxo-hept-3-ene-1,7-dioate hydratase: VO64_1101.
* 2-Oxohept-3-enedioate <=> 2,4-Dihydroxyhept-2-enedioate. 2-Oxohept-3-enedioate + H2O <=> 2,4-Dihydroxyhept-2-enedioate (R04132, EC 4.2.1.-). Catalysed by 2-oxo-hept-3-ene-1,7-dioate hydratase: VO64_1101.
* L-Ribulose 5-phosphate <=> L-Ribulose. ATP + L-Ribulose <=> ADP + L-Ribulose 5-phosphate (R02439, EC 2.7.1.16). Catalysed by ribulokinase: VO64_1077.
* Formaldehyde <=> Formate. Formaldehyde + NAD+ + H2O <=> Formate + NADH + H+ (R00604, EC 1.2.1.46). Catalysed by glutathione-independent formaldehyde dehydrogenase: VO64_2528.
* S-(Hydroxymethyl)glutathione <=> S-Formylglutathione. S-(Hydroxymethyl)glutathione + NAD+ <=> S-Formylglutathione + NADH + H+ (R06983, EC 1.1.1.284). Catalysed by S-(hydroxymethyl)glutathione dehydrogenase / alcohol dehydrogenase: VO64_4456.
* S-Formylglutathione <=> Formate. S-Formylglutathione + H2O <=> Formate + Glutathione (R00527, EC 3.1.2.12). Catalysed by S-formylglutathione hydrolase: VO64_4457.
* D-Galacturonate <=> D-Galactaro-1,5-lactone. D-Galacturonate + NAD+ <=> D-Galactaro-1,5-lactone + NADH + H+ (R10841, EC 1.1.1.203). Catalysed by uronate dehydrogenase: VO64_1030, VO64_1665.
* Molybdoenzyme molybdenum cofactor <=> Guanylyl molybdenum cofactor. Molybdoenzyme molybdenum cofactor + GTP <=> Guanylyl molybdenum cofactor + Diphosphate (R11581, EC 2.7.7.77). Catalysed by molybdenum cofactor guanylyltransferase: VO64_4863.
* Molybdoenzyme molybdenum cofactor <=> Cytidylyl molybdenum cofactor. Molybdoenzyme molybdenum cofactor + CTP <=> Cytidylyl molybdenum cofactor + Diphosphate (R11582, EC 2.7.7.76). Catalysed by molybdenum cofactor cytidylyltransferase: VO64_1562.
* Dopamine <=> 3,4-Dihydroxyphenylacetaldehyde. Dopamine + H2O + Oxygen <=> 3,4-Dihydroxyphenylacetaldehyde + Ammonia + Hydrogen peroxide (R04300, EC 1.4.3.4). Catalysed by monoamine oxidase: VO64_1140.
* 3-Methoxytyramine <=> 3-Methoxy-4-hydroxyphenylacetaldehyde. 3-Methoxytyramine + H2O + Oxygen <=> 3-Methoxy-4-hydroxyphenylacetaldehyde + Hydrogen peroxide + Ammonia (R04890, EC 1.4.3.4). Catalysed by monoamine oxidase: VO64_1140.
* 5-Oxoproline <=> L-Glutamate. ATP + 5-Oxoproline + 2 H2O <=> ADP + Orthophosphate + L-Glutamate (R00251, EC 3.5.2.9). Catalysed by 5-oxoprolinase (ATP-hydrolysing) subunit A: VO64_1649, VO64_4673; 5-oxoprolinase (ATP-hydrolysing) subunit B: VO64_4674; 5-oxoprolinase (ATP-hydrolysing) subunit C: VO64_4675.
* Propanoate <=> Propanoyl-CoA. ATP + Propanoate + CoA <=> AMP + Diphosphate + Propanoyl-CoA (R00925, EC 6.2.1.1). Catalysed by acetyl-CoA synthetase: VO64_0259, VO64_1616, VO64_2087.
* myo-Inositol 4-phosphate <=> myo-Inositol. myo-Inositol 4-phosphate + H2O <=> myo-Inositol + Orthophosphate (R01186, EC 3.1.3.25). Catalysed by myo-inositol-1(or 4)-monophosphatase: VO64_1954.
* Glycerone <=> Glycerone phosphate. Phosphoenolpyruvate + Glycerone <=> Pyruvate + Glycerone phosphate (R01012, EC 2.7.1.121). Catalysed by phosphoenolpyruvate---glycerone phosphotransferase subunit DhaK: VO64_0742; phosphoenolpyruvate---glycerone phosphotransferase subunit DhaL: VO64_0743.
* Agmatine <=> N-Carbamoylputrescine. Agmatine + H2O <=> N-Carbamoylputrescine + Ammonia (R01416, EC 3.5.3.12). Catalysed by agmatine deiminase: VO64_3342.
* 4-Aminobutyraldehyde <=> 4-Aminobutanoate. 4-Aminobutyraldehyde + NADP+ + H2O <=> 4-Aminobutanoate + NADPH + H+ (R01986, EC 1.2.1.3). Catalysed by aldehyde dehydrogenase (NAD+): VO64_0317, VO64_1158.
* 4-Aminobutyraldehyde <=> 4-Aminobutanoate. 4-Aminobutyraldehyde + NAD+ + H2O <=> 4-Aminobutanoate + NADH + H+ (R02549, EC 1.2.1.3, 1.2.1.-). Catalysed by aldehyde dehydrogenase (NAD+): VO64_0317, VO64_1158; 4-guanidinobutyraldehyde dehydrogenase / NAD-dependent aldehyde dehydrogenase: VO64_2867.
* Putrescine <=> 4-Aminobutyraldehyde. Putrescine + Pyruvate <=> 4-Aminobutyraldehyde + L-Alanine (R08714, EC 2.6.1.113). Catalysed by putrescine---pyruvate transaminase: VO64_2732.
* Carboxyspermidine <=> Spermidine. Carboxyspermidine <=> Spermidine + CO2 (R09081, EC 4.1.1.96). Catalysed by carboxynorspermidine decarboxylase: VO64_5667.
* 5-Hydroxy-N-formylkynurenine <=> 5-Hydroxykynurenine. 5-Hydroxy-N-formylkynurenine + H2O <=> 5-Hydroxykynurenine + Formate (R04911, EC 3.5.1.9). Catalysed by arylformamidase: VO64_2041.
* L-Noradrenaline <=> 3,4-Dihydroxymandelaldehyde. L-Noradrenaline + H2O + Oxygen <=> 3,4-Dihydroxymandelaldehyde + Ammonia + Hydrogen peroxide (R02532, EC 1.4.3.4). Catalysed by monoamine oxidase: VO64_1140.
* 3,4-Dihydroxymandelaldehyde <=> L-Adrenaline. L-Adrenaline + H2O + Oxygen <=> 3,4-Dihydroxymandelaldehyde + Methylamine + Hydrogen peroxide (R02919, EC 1.4.3.4). Catalysed by monoamine oxidase: VO64_1140.
* L-Metanephrine <=> 3-Methoxy-4-hydroxyphenylglycolaldehyde. L-Metanephrine + H2O + Oxygen <=> 3-Methoxy-4-hydroxyphenylglycolaldehyde + Hydrogen peroxide + Methylamine (R04894, EC 1.4.3.4). Catalysed by monoamine oxidase: VO64_1140.
* 3,4-Dihydroxymandelaldehyde <=> 3,4-Dihydroxyphenylethyleneglycol. 3,4-Dihydroxyphenylethyleneglycol + NAD+ <=> 3,4-Dihydroxymandelaldehyde + NADH + H+ (R04880, EC 1.1.1.1). Catalysed by S-(hydroxymethyl)glutathione dehydrogenase / alcohol dehydrogenase: VO64_4456; alcohol dehydrogenase: VO64_4566.
* L-Normetanephrine <=> 3-Methoxy-4-hydroxyphenylglycolaldehyde. L-Normetanephrine + H2O + Oxygen <=> 3-Methoxy-4-hydroxyphenylglycolaldehyde + Ammonia + Hydrogen peroxide (R04893, EC 1.4.3.4). Catalysed by monoamine oxidase: VO64_1140.
* Creatinine <=> Creatine. Creatinine + H2O <=> Creatine (R01884, EC 3.5.2.10). Catalysed by creatinine amidohydrolase: VO64_5676.
* Creatinine <=> N-Methylhydantoin. Creatinine + H2O <=> N-Methylhydantoin + Ammonia (R02922, EC 3.5.4.21). Catalysed by cytosine/creatinine deaminase: VO64_5292.
* L-Glutamate 5-semialdehyde <=> L-Glutamate. L-Glutamate 5-semialdehyde + NAD+ + H2O <=> L-Glutamate + NADH + H+ (R00245, EC 1.2.1.88). Catalysed by RHH-type transcriptional regulator, proline utilization regulon repressor / proline dehydrogenase / delta 1-pyrroline-5-carboxylate dehydrogenase: VO64_3532.
* 3'-Phosphoadenylyl sulfate <=> Adenylyl sulfate. 3'-Phosphoadenylyl sulfate + H2O <=> Adenylyl sulfate + Orthophosphate (R00508, EC 3.1.3.7). Catalysed by 3'(2'), 5'-bisphosphate nucleotidase: VO64_3334.
* Galactitol <=> D-Tagatose. Galactitol + NAD+ <=> D-Tagatose + NADH + H+ (R02928, EC 1.1.1.16). Catalysed by galactitol 2-dehydrogenase / sorbitol dehydrogenase: VO64_5607.
* sn-Glycerol 3-phosphate <=> Glycerone phosphate. sn-Glycerol 3-phosphate + NAD+ <=> Glycerone phosphate + NADH + H+ (R00842, EC 1.1.1.94). Catalysed by glycerol-3-phosphate dehydrogenase (NAD(P)+): VO64_1444.
* sn-Glycerol 3-phosphate <=> Glycerone phosphate. sn-Glycerol 3-phosphate + NADP+ <=> Glycerone phosphate + NADPH + H+ (R00844, EC 1.1.1.94). Catalysed by glycerol-3-phosphate dehydrogenase (NAD(P)+): VO64_1444.
* sn-Glycerol 3-phosphate <=> Glycerol. ATP + Glycerol <=> ADP + sn-Glycerol 3-phosphate (R00847, EC 2.7.1.30). Catalysed by glycerol kinase: VO64_4259.
* sn-Glycerol 3-phosphate <=> Glycerone phosphate. sn-Glycerol 3-phosphate + FAD <=> Glycerone phosphate + FADH2 (R00848, EC 1.1.5.3). Catalysed by glycerol-3-phosphate dehydrogenase: VO64_4257.
* sn-Glycerol 3-phosphate <=> 1-Acyl-sn-glycerol 3-phosphate. Acyl phosphate + sn-Glycerol 3-phosphate <=> 1-Acyl-sn-glycerol 3-phosphate + Orthophosphate (R12241, EC 2.3.1.275). Catalysed by acyl phosphate:glycerol-3-phosphate acyltransferase: VO64_2475.
* 1,2-Diacyl-sn-glycerol <=> Phosphatidate. ATP + 1,2-Diacyl-sn-glycerol <=> ADP + Phosphatidate (R02240, EC 2.7.1.107). Catalysed by diacylglycerol kinase (ATP): VO64_4365.
* N-Acetyl-D-glucosamine 6-phosphate <=> D-Glucosamine 6-phosphate. N-Acetyl-D-glucosamine 6-phosphate + H2O <=> D-Glucosamine 6-phosphate + Acetate (R02059, EC 3.5.1.25). Catalysed by N-acetylglucosamine-6-phosphate deacetylase: VO64_1901.
* 3-(Methylthio)propanoate <=> 1,2-Dihydroxy-5-(methylthio)pent-1-en-3-one. 1,2-Dihydroxy-5-(methylthio)pent-1-en-3-one + Oxygen <=> 3-(Methylthio)propanoate + Formate + CO (R07363, EC 1.13.11.53). Catalysed by 1,2-dihydroxy-3-keto-5-methylthiopentene dioxygenase: VO64_5196.
* Phytic acid <=> D-myo-Inositol 1,2,4,5,6-pentakisphosphate. Phytic acid + H2O <=> D-myo-Inositol 1,2,4,5,6-pentakisphosphate + Orthophosphate (R03371, EC 3.1.3.8). Catalysed by 3-phytase: VO64_5643.
* Ethanolamine <=> Acetaldehyde. Ethanolamine <=> Acetaldehyde + Ammonia (R00749, EC 4.3.1.7). Catalysed by ethanolamine ammonia-lyase large subunit: VO64_2315; ethanolamine ammonia-lyase small subunit: VO64_2316.
* CDP-diacylglycerol <=> Phosphatidylglycerophosphate. CDP-diacylglycerol + sn-Glycerol 3-phosphate <=> CMP + Phosphatidylglycerophosphate (R01801, EC 2.7.8.5). Catalysed by CDP-diacylglycerol---glycerol-3-phosphate 3-phosphatidyltransferase: VO64_5368.
* Cardiolipin <=> Phosphatidylglycerol. 2 Phosphatidylglycerol <=> Cardiolipin + Glycerol (R07390, EC 2.7.8.-). Catalysed by cardiolipin synthase A/B: VO64_2373, VO64_2997, VO64_4552.
* Cardiolipin <=> Phosphatidylglycerol. Phosphatidylglycerol + Phosphatidylethanolamine <=> Cardiolipin + Ethanolamine (R11062, EC 2.7.8.-). Catalysed by cardiolipin synthase C: VO64_2865.
* D-Glucose 6-phosphate <=> D-Glucose. ATP + D-Glucose <=> ADP + D-Glucose 6-phosphate (R00299, EC 2.7.1.2). Catalysed by glucokinase: VO64_1838.
* D-Glucose 6-phosphate <=> D-Fructose 6-phosphate (R00771, EC 5.3.1.9). Catalysed by glucose-6-phosphate isomerase: VO64_2086.
* Glutathione <=> Cys-Gly. Glutathione + H2O <=> Cys-Gly + L-Glutamate (R00494, EC 3.4.19.13). Catalysed by gamma-glutamyltranspeptidase / glutathione hydrolase: VO64_0132, VO64_0136, VO64_3779.
* Cys-Gly <=> Glycine + L-Cysteine. Cys-Gly + H2O <=> L-Cysteine + Glycine (R00899, EC 3.4.11.1, 3.4.11.2). Catalysed by leucyl aminopeptidase: VO64_4181; aminopeptidase N: VO64_5771.
* Glutathione <=> (5-L-Glutamyl)-L-amino acid. Glutathione + L-Amino acid <=> Cys-Gly + (5-L-Glutamyl)-L-amino acid (R01262, EC 2.3.2.2). Catalysed by gamma-glutamyltranspeptidase / glutathione hydrolase: VO64_0132, VO64_0136, VO64_3779.
* Glutathione <=> R-S-Glutathione. RX + Glutathione <=> Halide + R-S-Glutathione (R03522, EC 2.5.1.18). Catalysed by glutathione S-transferase: VO64_0626, VO64_1122, VO64_1407, VO64_1664, VO64_2822, VO64_5181, VO64_5268, VO64_5672.
* R-S-Glutathione <=> R-S-Cysteinylglycine. R-S-Glutathione + H2O <=> R-S-Cysteinylglycine + L-Glutamate (R03916, EC 2.3.2.2). Catalysed by gamma-glutamyltranspeptidase / glutathione hydrolase: VO64_0132, VO64_0136, VO64_3779.
* R-S-Cysteinylglycine <=> S-Substituted L-cysteine. R-S-Cysteinylglycine + H2O <=> S-Substituted L-cysteine + Glycine (R04951, EC 3.4.11.1, 3.4.11.2). Catalysed by leucyl aminopeptidase: VO64_4181; aminopeptidase N: VO64_5771.
* Glutathione disulfide <=> Glutathione. 2 Glutathione + NADP+ <=> Glutathione disulfide + NADPH + H+ (R00115, EC 1.8.1.7). Catalysed by glutathione reductase (NADPH): VO64_0405.
* Glutathione <=> 5-Oxoproline + Cys-Gly. Glutathione <=> Cys-Gly + 5-Oxoproline (R11861, EC 4.3.2.7). Catalysed by glutathione-specific gamma-glutamylcyclotransferase: VO64_2776.
* Glutathione disulfide <=> Glutathione. Hydrogen peroxide + 2 Glutathione <=> Glutathione disulfide + 2 H2O (R00274, EC 1.11.1.9). Catalysed by glutathione peroxidase: VO64_2007, VO64_4845, VO64_5057.
* L-Fuculose 1-phosphate <=> Glycerone phosphate. L-Fuculose 1-phosphate <=> Glycerone phosphate + (S)-Lactaldehyde (R02262, EC 4.1.2.17). Catalysed by L-fuculose-phosphate aldolase: VO64_4563.
* L-Fucose <=> L-Fucono-1,5-lactone. L-Fucose + NAD+ <=> L-Fucono-1,5-lactone + NADH + H+ (R08926, EC 1.1.1.122). Catalysed by D-threo-aldose 1-dehydrogenase: VO64_0794.
* Nitroalkane <=> Nitrite. Ethylnitronate + Oxygen + Reduced FMN <=> Acetaldehyde + Nitrite + FMN + H2O (R00025, EC 1.13.12.16). Catalysed by nitronate monooxygenase: VO64_0426, VO64_2443.
* Peptide <=> L-Proline. Peptide + H2O <=> L-Proline + Peptide (R00135, EC 3.4.11.5). Catalysed by proline iminopeptidase: VO64_3447, VO64_4753.
* 4-Hydroxy-2-oxoglutarate <=> Glyoxylate. 4-Hydroxy-2-oxoglutarate <=> Pyruvate + Glyoxylate (R00470, EC 4.1.3.42). Catalysed by 2-dehydro-3-deoxyphosphogluconate aldolase / (4S)-4-hydroxy-2-oxoglutarate aldolase: VO64_1691.
* L-Asparagine <=> L-Aspartate. L-Asparagine + H2O <=> L-Aspartate + Ammonia (R00485, EC 3.5.1.1, 3.5.1.38). Catalysed by L-asparaginase: VO64_2958; glutamin-(asparagin-)ase: VO64_1240.
* Nitrile <=> Ammonia. Nitrile + 2 H2O <=> Carboxylate + Ammonia (R00540, EC 3.5.5.1). Catalysed by nitrilase: VO64_0042.
* L-Asparagine <=> L-Aspartate. ATP + L-Aspartate + L-Glutamine + H2O <=> AMP + Diphosphate + L-Asparagine + L-Glutamate (R00578, EC 6.3.5.4). Catalysed by asparagine synthase (glutamine-hydrolysing): VO64_5219.
* ITP <=> IMP. ITP + H2O <=> IMP + Diphosphate (R00720, EC 3.6.1.66). Catalysed by XTP/dITP diphosphohydrolase: VO64_2655, VO64_3013; nucleoside triphosphate diphosphatase: VO64_5032.
* ITP <=> IDP. ATP + IDP <=> ADP + ITP (R00722, EC 2.7.4.6). Catalysed by nucleoside-diphosphate kinase: VO64_1943.
* Ethanol <=> Acetaldehyde. Ethanol + NADP+ <=> Acetaldehyde + NADPH + H+ (R00746, EC 1.1.1.2). Catalysed by alcohol dehydrogenase (NADP+): VO64_1525, VO64_5577.
* Ethanol <=> Acetaldehyde. Ethanol + NAD+ <=> Acetaldehyde + NADH + H+ (R00754, EC 1.1.1.1). Catalysed by S-(hydroxymethyl)glutathione dehydrogenase / alcohol dehydrogenase: VO64_4456; alcohol dehydrogenase: VO64_4566.
* Mannitol <=> D-Fructose. Mannitol + NAD+ <=> D-Fructose + NADH + H+ (R00868, EC 1.1.1.67). Catalysed by mannitol 2-dehydrogenase: VO64_0068.
* D-Sorbitol <=> D-Fructose. D-Sorbitol + NAD+ <=> D-Fructose + NADH + H+ (R00875, EC 1.1.1.-). Catalysed by galactitol 2-dehydrogenase / sorbitol dehydrogenase: VO64_5607.
* D-Ribose <=> D-Ribose 5-phosphate. ATP + D-Ribose <=> ADP + D-Ribose 5-phosphate (R01051, EC 2.7.1.15). Catalysed by ribokinase: VO64_1235.
* ADP-ribose <=> D-Ribose 5-phosphate. ADP-ribose + H2O <=> AMP + D-Ribose 5-phosphate (R01054, EC 3.6.1.13, 3.6.1.-). Catalysed by ADP-ribose diphosphatase: VO64_3571; ADP compounds hydrolase: VO64_3333.
* 2-Oxosuccinamate <=> Oxaloacetate. 2-Oxosuccinamate + H2O <=> Oxaloacetate + Ammonia (R00348, EC 3.5.1.3). Catalysed by omega-amidase: VO64_1932.
* 5-Methylcytosine <=> Thymine. 5-Methylcytosine + H2O <=> Thymine + Ammonia (R01411, EC 3.5.4.1). Catalysed by cytosine/creatinine deaminase: VO64_5292.
* D-Xylose <=> D-Xylonolactone. D-Xylose + NAD+ <=> D-Xylonolactone + NADH + H+ (R01429, EC 1.1.1.175). Catalysed by D-xylose 1-dehydrogenase: VO64_5550.
* D-Xylose <=> D-Xylulose (R01432, EC 5.3.1.5). Catalysed by xylose isomerase: VO64_5507.
* Cob(I)alamin <=> Cobamide coenzyme. ATP + Cob(I)alamin <=> Triphosphate + Cobamide coenzyme (R01492, EC 2.5.1.17). Catalysed by cob(I)alamin adenosyltransferase: VO64_1782; cob(I)alamin adenosyltransferase: VO64_5044.
* 2-Amino-2-deoxy-D-gluconate <=> 2-Dehydro-3-deoxy-D-gluconate. 2-Amino-2-deoxy-D-gluconate <=> 2-Dehydro-3-deoxy-D-gluconate + Ammonia (R01544, EC 4.3.1.9). Catalysed by glucosaminate ammonia-lyase: VO64_2002.
* Deoxycytidine <=> dCMP. dCMP + H2O <=> Deoxycytidine + Orthophosphate (R01664, EC 3.1.3.5, 3.1.3.89). Catalysed by 5'-nucleotidase: VO64_4821; 5'/3'-nucleotidase: VO64_4460; 5'-nucleotidase: VO64_4284.
* Pyridoxal <=> Pyridoxamine. Pyridoxamine + H2O + Oxygen <=> Pyridoxal + Ammonia + Hydrogen peroxide (R01710, EC 1.4.3.5). Catalysed by pyridoxamine 5'-phosphate oxidase: VO64_4487, VO64_5416.
* Pyridoxal <=> Pyridoxine. Pyridoxine + Oxygen <=> Pyridoxal + Hydrogen peroxide (R01711, EC 1.4.3.5). Catalysed by pyridoxamine 5'-phosphate oxidase: VO64_4487, VO64_5416.
* (R)-S-Lactoylglutathione <=> (R)-Lactate. (R)-S-Lactoylglutathione + H2O <=> Glutathione + (R)-Lactate (R01736, EC 3.1.2.6). Catalysed by hydroxyacylglutathione hydrolase: VO64_4010, VO64_5732.
* 2-Keto-D-gluconic acid <=> D-Gluconic acid. D-Gluconic acid + NADP+ <=> 2-Keto-D-gluconic acid + NADPH + H+ (R01739, EC 1.1.1.215). Catalysed by glyoxylate/hydroxypyruvate/2-ketogluconate reductase: VO64_4044.
* 2-Keto-D-gluconic acid <=> D-Gluconic acid. D-Gluconic acid + FAD <=> 2-Keto-D-gluconic acid + FADH2 (R01741, EC 1.1.99.3). Catalysed by gluconate 2-dehydrogenase alpha chain: VO64_3097; gluconate 2-dehydrogenase gamma chain: VO64_3096; gluconate 2-dehydrogenase (acceptor) , cytochrome c subunit: VO64_3098, VO64_5494.
